Cobalamin synthesis in Shewanella sp.
Subsystem of Shewanella_sp._MR-4_SEED_model (yw595/SEED), a genome-scale metabolic model of Shewanella sp.. It holds 6 reactions and 6 genes.

reaction | equation | compartment | EC | gene rule | PMID
rxn02897: Nicotinate-nucleotide:dimethylbenzimidazole | Nicotinate ribonucleotide + Dimethylbenzimidazole <=> H+ + Niacin + alpha-Ribazole 5'-phosphate | cytosol | 2.4.2.21 | peg.801 | -
rxn03150: alpha-ribazole 5-phosphate phosphatase | H2O + alpha-Ribazole 5'-phosphate => Phosphate + H+ + alpha-Ribazole | cytosol | 3.1.3.73 | peg.798 | -
rxn03538: Adenosylcobalamin 5'-phosphate synthase | alpha-Ribazole + Adenosylcobinamide-GDP <=> GMP + Calomide | cytosol | 2.7.8.26 | peg.802 | -
rxn03535: ATP:cob(I)yrinic acid-a,c-diamide Cobeta-adenosyltransferase | ATP + Cob(I)yrinate diamide <=> Triphosphate + Adenosyl cobyrinate diamide | cytosol | 2.5.1.17 | peg.805 | -
rxn03540: adenosylcobyric acid synthase (glutamine-hydrolysing) | 4 H2O + 4 ATP + 4 L-Glutamine + Adenosyl cobyrinate diamide <=> 4 ADP + 4 Phosphate + 4 L-Glutamate + 4 H+ + Adenosylcobyric acid | cytosol | 6.3.5.10 | peg.804 | -
rxn03537: Adenosyl cobinamide phosphate guanyltransferase | GTP + H+ + Adenosyl cobinamide phosphate <=> PPi + Adenosylcobinamide-GDP | cytosol | 2.7.7.62 | peg.803 | -

Genes: peg.798, peg.801, peg.805, peg.802, peg.803, peg.804